gluconeogenesis III in an organism or community that the file does not name
Subsystem of filtered-Reactions.tbl (DriesClose/Validation-PaRMMoSaHN), a genome-scale metabolic model of an organism or community that the file does not name. It holds 19 reactions and 11 genes.

reaction | equation | compartment | EC | gene rule | PMID
rxn00250_c0: Pyruvate:carbon-dioxide ligase (ADP-forming) | Pyruvate + ATP + H2CO3 → Phosphate + H+ + ADP + Oxaloacetate | cytosol | 6.4.1.1 | MAHDIM_03765 | -
rxn00459_c0: 2-phospho-D-glycerate hydro-lyase (phosphoenolpyruvate-forming) | 2-Phospho-D-glycerate ⇌ H2O + Phosphoenolpyruvate | cytosol | 4.2.1.11 | MAHDIM_02005 or MAHDIM_03710 | -
rxn00549_c0: D-Fructose-1,6-bisphosphate 1-phosphohydrolase | H2O + D-fructose-1,6-bisphosphate → Phosphate + D-fructose-6-phosphate | cytosol | 3.1.3.11 | MAHDIM_01905 | -
rxn00558_c0: D-glucose-6-phosphate aldose-ketose-isomerase | D-glucose-6-phosphate ⇌ D-fructose-6-phosphate | cytosol | 5.3.1.9 | MAHDIM_12300 | -
rxn02380_c0: beta-D-Glucose 6-phosphate ketol-isomerase | beta-D-Glucose 6-phosphate ⇌ D-fructose-6-phosphate | cytosol | 5.3.1.9 | MAHDIM_12300 | -
rxn00786_c0: D-fructose-1,6-bisphosphate D-glyceraldehyde-3-phosphate-lyase (glycerone-phosphate-forming) | D-fructose-1,6-bisphosphate ⇌ Glycerone-phosphate + Glyceraldehyde3-phosphate | cytosol | 4.1.2.13, 4.1.2.7 | MAHDIM_11065 | -
rxn00747_c0: D-glyceraldehyde-3-phosphate aldose-ketose-isomerase | Glyceraldehyde3-phosphate ⇌ Glycerone-phosphate | cytosol | 5.3.1.1 | MAHDIM_06465 | -
rxn01334_c0: Sedoheptulose 1,7-bisphosphate D-glyceraldehyde-3-phosphate-lyase | Sedoheptulose 1,7-bisphosphate ⇌ Glycerone-phosphate + D-Erythrose4-phosphate | cytosol | 4.1.2.13, 4.1.2.7 | MAHDIM_11065 | -
rxn01870_c0: D-Fructose 1-phosphate D-glyceraldehyde-3-phosphate-lyase | D-fructose-1-phosphate ⇌ Glycerone-phosphate + D-Glyceraldehyde | cytosol | 4.1.2.13, 4.1.2.7 | MAHDIM_11065 | -
rxn15116_c0: beta-D-fructose-1,6-bisphosphate D-glyceraldehyde-3-phosphate-lyase (glycerone-phosphate-forming) | 1,6-di-O-phosphonato-beta-D-fructofuranose ⇌ Glycerone-phosphate + Glyceraldehyde3-phosphate | cytosol | 4.1.2.13, 4.1.2.7 | MAHDIM_11065 | -
rxn00781_c0: D-Glyceraldehyde-3-phosphate:NAD+ oxidoreductase(phosphorylating) | Phosphate + NAD + Glyceraldehyde3-phosphate ⇌ H+ + NADH + 1,3-Bisphospho-D-glycerate | cytosol | 1.2.1.12 | MAHDIM_03160 or MAHDIM_12715 | -
rxn01100_c0: ATP:3-phospho-D-glycerate 1-phosphotransferase | ATP + 3-Phosphoglycerate ⇌ ADP + 1,3-Bisphospho-D-glycerate | cytosol | 2.7.2.3 | MAHDIM_01840 | -
rxn01104_c0: 2,3-bisphospho-D-glycerate 2-phosphohydrolase | H2O + DPG → Phosphate + 2 H+ + 3-Phosphoglycerate | cytosol | 5.4.2.11, 3.1.3.13 | MAHDIM_02330 | -
rxn01106_c0: 2-Phospho-D-glycerate 2,3-phosphomutase | 2-Phospho-D-glycerate ⇌ 3-Phosphoglycerate | cytosol | 5.4.2.11, 3.1.3.13 | MAHDIM_02330 | -
rxn01977_c0: alpha-D-Glucose 6-phosphate ketol-isomerase | D-glucose-6-phosphate ⇌ beta-D-Glucose 6-phosphate | cytosol | 5.3.1.9 | MAHDIM_12300 | -
rxn02936_c0: 3-Phospho-D-erythronate hydro-lyase | 3-Phospho-D-erythronate ⇌ H2O + Phosphoenol-4-deoxy-3-tetrulosonate | cytosol | 4.2.1.11 | MAHDIM_02005 or MAHDIM_03710 | -
rxn15364_c0: alpha-D-Glucose 6-phosphate ketol-isomerase | 6-O-phosphonato-alpha-D-glucopyranose ⇌ 6-O-phosphonato-beta-D-fructofuranose | cytosol | 5.3.1.9 | MAHDIM_12300 | -
rxn15494_c0: beta-D-Fructose 1,6-bisphosphate 1-phosphohydrolase | H2O + 1,6-di-O-phosphonato-beta-D-fructofuranose → Phosphate + 6-O-phosphonato-beta-D-fructofuranose | cytosol | 3.1.3.11 | MAHDIM_01905 | -
rxn33589_c0: Fructose-bisphosphatase | H2O + 1,6-di-O-phosphonato-beta-D-fructofuranose → Phosphate + D-fructose-6-phosphate | cytosol | 3.1.3.11 | MAHDIM_01905 | -